L-tryptophan degradation II (via pyruvate) in an organism or community that the file does not name
Subsystem of HS (PaulineGHG/aucomana), a genome-scale metabolic model of an organism or community that the file does not name. It holds 3 reactions and 1 gene.

1. tryptophanase (RXN-15578)
   L-tryptophan <=> indole + 2-aminoprop-2-enoate  (cytosol)
   Genes: EcHS_A3922

2. RXN-15124
   2-aminoprop-2-enoate => 2-iminopropanoate  (cytosol)

3. RXN-15127
   2-iminopropanoate + H2O => pyruvate + ammonium  (cytosol)